A KEGG organism pathway
Organism: Pantoea vagans FDAARGOS_160 (Prokaryotes > Bacteria > Enterobacteria > Pantoea)
The steps and any description are KEGG's general ones. This genome's genes are matched to them by orthology.

## Reaction sequence 1
1) L-Aspartate => 4-Phospho-L-aspartate. ATP + L-Aspartate <=> ADP + 4-Phospho-L-aspartate (R00480, EC 2.7.2.4). Catalysed by aspartate kinase: AL522_05620; bifunctional aspartokinase / homoserine dehydrogenase 1: AL522_07295; bifunctional aspartokinase / homoserine dehydrogenase 2: metL (AL522_03840).
2) 4-Phospho-L-aspartate => L-Aspartate 4-semialdehyde. L-Aspartate 4-semialdehyde + Orthophosphate + NADP+ <=> 4-Phospho-L-aspartate + NADPH + H+ (R02291, EC 1.2.1.11). Catalysed by aspartate-semialdehyde dehydrogenase: asd (AL522_22065).
3) L-Aspartate 4-semialdehyde <=> L-Homoserine. L-Homoserine + NAD+ <=> L-Aspartate 4-semialdehyde + NADH + H+ (R01773, EC 1.1.1.3). Catalysed by bifunctional aspartokinase / homoserine dehydrogenase 1: AL522_07295; bifunctional aspartokinase / homoserine dehydrogenase 2: metL. Alternatively: L-Homoserine + NADP+ <=> L-Aspartate 4-semialdehyde + NADPH + H+ (R01775, EC 1.1.1.3). Catalysed by bifunctional aspartokinase / homoserine dehydrogenase 1: AL522_07295; bifunctional aspartokinase / homoserine dehydrogenase 2: metL.
4) L-Homoserine => O-Phospho-L-homoserine. ATP + L-Homoserine <=> ADP + O-Phospho-L-homoserine (R01771, EC 2.7.1.39). Catalysed by homoserine kinase: AL522_07300.
5) O-Phospho-L-homoserine => L-Threonine. O-Phospho-L-homoserine + H2O <=> L-Threonine + Orthophosphate (R01466, EC 4.2.3.1). Catalysed by threonine synthase: AL522_07305.

## Reaction sequence 2
1) 3-Phospho-D-glycerate <=> 3-Phosphonooxypyruvate. 3-Phospho-D-glycerate + NAD+ <=> 3-Phosphonooxypyruvate + NADH + H+ (R01513, EC 1.1.1.95). Catalysed by D-3-phosphoglycerate dehydrogenase / 2-oxoglutarate reductase: AL522_19845, AL522_01615, AL522_18840, AL522_00740.
2) 3-Phosphonooxypyruvate <=> O-Phospho-L-serine. O-Phospho-L-serine + 2-Oxoglutarate <=> 3-Phosphonooxypyruvate + L-Glutamate (R04173, EC 2.6.1.52). Catalysed by phosphoserine aminotransferase: AL522_10955.
3) O-Phospho-L-serine => L-Serine. O-Phospho-L-serine + H2O <=> L-Serine + Orthophosphate (R00582, EC 3.1.3.3). Catalysed by phosphoserine phosphatase: serB (AL522_07180).

## Reaction sequence 3
1) Choline => Betaine aldehyde. Choline + Acceptor <=> Betaine aldehyde + Reduced acceptor (R01025, EC 1.1.99.1). Catalysed by choline dehydrogenase: betA (AL522_15285).
2) Betaine aldehyde => Betaine. Betaine aldehyde + NAD+ + H2O <=> Betaine + NADH + 2 H+ (R02565, EC 1.2.1.8). Catalysed by betaine-aldehyde dehydrogenase: AL522_15280. Alternatively: Betaine aldehyde + NADP+ + H2O <=> Betaine + NADPH + 2 H+ (R02566, EC 1.2.1.8). Catalysed by betaine-aldehyde dehydrogenase: AL522_15280.

## Reaction sequence 4
1) Glycine + Lipoylprotein <=> [Protein]-S8-aminomethyldihydrolipoyllysine + CO2 (R03425, EC 1.4.4.2). Catalysed by glycine cleavage system P protein (glycine dehydrogenase): AL522_19795.
2) [Protein]-S8-aminomethyldihydrolipoyllysine + Tetrahydrofolate <=> Dihydrolipoylprotein + 5,10-Methylenetetrahydrofolate + Ammonia (R04125, EC 2.1.2.10). Catalysed by glycine cleavage system T protein (aminomethyltransferase): gcvT (AL522_19805).
3) Dihydrolipoylprotein => Lipoylprotein. Dihydrolipoylprotein + NAD+ <=> Lipoylprotein + NADH + H+ (R03815, EC 1.8.1.4). Catalysed by dihydrolipoyl dehydrogenase: lpdA (AL522_07705).
4) From the substrate of step 2: Glycine + Tetrahydrofolate => Ammonia + 5,10-Methylenetetrahydrofolate. Glycine + Tetrahydrofolate + NAD+ <=> 5,10-Methylenetetrahydrofolate + Ammonia + CO2 + NADH + H+ (R01221, EC 1.4.1.27). Catalysed by glycine cleavage system P protein (glycine dehydrogenase): AL522_19795; dihydrolipoyl dehydrogenase: lpdA; glycine cleavage system T protein (aminomethyltransferase): gcvT; glycine cleavage system H protein: gcvH (AL522_19800).

## Further reactions
L-Aspartate 4-semialdehyde => L-2,4-Diaminobutanoate. L-Glutamate + L-Aspartate 4-semialdehyde <=> 2-Oxoglutarate + L-2,4-Diaminobutanoate (R06977, EC 2.6.1.76). Catalysed by diaminobutyrate-2-oxoglutarate transaminase: AL522_02230.
Glycine <=> L-Serine. 5,10-Methylenetetrahydrofolate + Glycine + H2O <=> Tetrahydrofolate + L-Serine (R00945, EC 2.1.2.1). Catalysed by glycine hydroxymethyltransferase: AL522_18530.
L-Serine => Pyruvate. L-Serine <=> Pyruvate + Ammonia (R00220, EC 4.3.1.17, 4.3.1.19). Catalysed by L-serine dehydratase: AL522_15150; threonine dehydratase: ilvA (AL522_03690); L-serine/L-threonine ammonia-lyase: AL522_13710.
L-2,4-Diaminobutanoate => 1,3-Diaminopropane. L-2,4-Diaminobutanoate <=> 1,3-Diaminopropane + CO2 (R07650, EC 4.1.1.86). Catalysed by L-2,4-diaminobutyrate decarboxylase: AL522_01830, AL522_02235.
L-Threonine <=> Glycine. L-Threonine <=> Glycine + Acetaldehyde (R00751, EC 4.1.2.48). Catalysed by threonine aldolase: AL522_10845.
Glycine <=> L-2-Amino-3-oxobutanoic acid. Acetyl-CoA + Glycine <=> CoA + L-2-Amino-3-oxobutanoic acid (R00371, EC 2.3.1.29). Catalysed by glycine C-acetyltransferase: AL522_04030.
Glycine <=> L-Allothreonine. L-Allothreonine <=> Glycine + Acetaldehyde (R06171, EC 4.1.2.48). Catalysed by threonine aldolase: AL522_10845.
L-Allothreonine => L-2-Amino-3-oxobutanoic acid. L-Allothreonine + NADP+ <=> L-2-Amino-3-oxobutanoic acid + NADPH + H+ (R10851, EC 1.1.1.381). Catalysed by 3-hydroxy acid dehydrogenase / malonic semialdehyde reductase: AL522_14120.
L-Threonine => 2-Oxobutanoate. L-Threonine <=> 2-Oxobutanoate + Ammonia (R00996, EC 4.3.1.19). Catalysed by threonine dehydratase: ilvA; L-serine/L-threonine ammonia-lyase: AL522_13710.
L-Threonine => L-2-Amino-3-oxobutanoic acid. L-Threonine + NAD+ <=> L-2-Amino-3-oxobutanoic acid + NADH + H+ (R01465, EC 1.1.1.103). Catalysed by threonine 3-dehydrogenase: AL522_04025.
L-Serine <=> D-Serine (R00589, EC 5.1.1.10). Catalysed by amino-acid racemase: AL522_01125.
L-Serine => Phosphatidylserine. CDP-diacylglycerol + L-Serine <=> CMP + Phosphatidylserine (R01800, EC 2.7.8.8). Catalysed by CDP-diacylglycerol---serine O-phosphatidyltransferase: AL522_19060.
L-Serine => L-Tryptophan. L-Serine + Indoleglycerol phosphate <=> L-Tryptophan + D-Glyceraldehyde 3-phosphate + H2O (R02722, EC 4.2.1.20). Catalysed by tryptophan synthase alpha chain: AL522_14770; tryptophan synthase beta chain: trpB (AL522_14765).
D-Glycerate <=> Hydroxypyruvate. D-Glycerate + NAD+ <=> Hydroxypyruvate + NADH + H+ (R01388, EC 1.1.1.29, 1.1.1.81). Catalysed by glycerate dehydrogenase: AL522_02480; glyoxylate/hydroxypyruvate/2-ketogluconate reductase: AL522_04610; glyoxylate/hydroxypyruvate reductase: AL522_16325, AL522_12285.
D-Glycerate <=> Hydroxypyruvate. D-Glycerate + NADP+ <=> Hydroxypyruvate + NADPH + H+ (R01392, EC 1.1.1.79, 1.1.1.81). Catalysed by glyoxylate/hydroxypyruvate/2-ketogluconate reductase: AL522_04610; glyoxylate/hydroxypyruvate reductase: AL522_16325, AL522_12285.
D-Glycerate => 2-Phospho-D-glycerate. D-Glycerate + ATP <=> 2-Phospho-D-glycerate + ADP (R08572, EC 2.7.1.165). Catalysed by glycerate 2-kinase: AL522_19425.
2-Phospho-D-glycerate <=> 3-Phospho-D-glycerate (R01518, EC 5.4.2.11). Catalysed by 2,3-bisphosphoglycerate-dependent phosphoglycerate mutase: AL522_10200, gpmA (AL522_00075); 2,3-bisphosphoglycerate-dependent phosphoglycerate mutase: AL522_07270.

Name of this pathway: Glycine, serine and threonine metabolism - Pantoea vagans FDAARGOS_160
KEGG pathway pagg00260
Class: Metabolism > Amino acid metabolism

## Modules complete in this genome
Serine biosynthesis, glycerate-3P => serine (M00020)
Threonine biosynthesis, aspartate => homoserine => threonine (M00018)
Betaine biosynthesis, choline => betaine (M00555)
Glycine cleavage system (M00621)
